# Cardiolipin Biosynthesis CL(20:3(11Z,14Z,17Z)/18:0/16:0/20:2(11Z,14Z)) (SMP0318611)

Organism: Mus musculus
Category: Metabolite Pathway / Metabolic

## Summary
Cardiolipin (CL) is an important component of the inner mitochondrial membrane where it constitutes about 20% of the total lipid composition. It is essential for the optimal function of numerous enzymes that are involved in mitochondrial energy metabolism (Wikipedia). Cardiolipin biosynthesis occurs mainly in the mitochondria, but there also exists an alternative synthesis route for CDP-diacylglycerol that takes place in the endoplasmic reticulum. This second route may supplement this pathway. All membrane-localized enzymes are coloured dark green in the image. First, dihydroxyacetone phosphate (or glycerone phosphate) from glycolysis is used by the cytosolic enzyme glycerol-3-phosphate dehydrogenase [NAD(+)] to synthesize sn-glycerol 3-phosphate. Second, the mitochondrial outer membrane enzyme glycerol-3-phosphate acyltransferase esterifies an acyl-group to the sn-1 position of sn-glycerol 3-phosphate to form 1-acyl-sn-glycerol 3-phosphate (lysophosphatidic acid or LPA). Third, the enzyme 1-acyl-sn-glycerol-3-phosphate acyltransferase converts LPA into phosphatidic acid (PA or 1,2-diacyl-sn-glycerol 3-phosphate) by esterifying an acyl-group to the sn-2 position of the glycerol backbone. PA is then transferred to the inner mitochondrial membrane to continue cardiolipin synthesis. Fourth, magnesium-dependent phosphatidate cytidylyltransferase catalyzes the conversion of PA into CDP-diacylglycerol. Fifth, CDP-diacylglycerol--glycerol-3-phosphate 3-phosphatidyltransferase synthesizes phosphatidylglycerophosphate (PGP). Sixth, phosphatidylglycerophosphatase and protein-tyrosine phosphatase dephosphorylates PGP to form phosphatidylglycerol (PG). Last, cardiolipin synthase catalyzes the synthesis of cardiolipin by transferring a phosphatidyl group from a second CDP-diacylglycerol to PG. It requires a divalent metal cation cofactor.

## References
PMID 3027100, PMID 3755721, PMID 3015943, PMID 1721057, PMID 16682971, PMID 16141072